RA9 (SystemsBioinformatics/pub-data): oleate biosynthesis IV (anaerobic)
Organism: Pseudomonas putida KT2440
4 reactions and 3 genes.

- 5Z-tetradec-5-enoyl-ACPs + Malonyl-acyl-carrierprotein- + H+ → 7Z-3-oxo-hexadec-7-enoyl-ACPs + Acyl carrier protein + CO2 in the system. (7Z)-3-oxo-hexadec-7-enoyl-[acp] synthase (EC 2.3.1.179, 2.3.1.41), encoded by PP_2778 or PP_2780. PMID 11566998.
- 7Z-hexadec-7-enoyl-ACPs + Malonyl-acyl-carrierprotein- + H+ → 9Z-3-oxo-octadec-9-enoyl-ACPs + Acyl carrier protein + CO2 in the system. (9Z)-3-oxo-octadec-9-enoyl-[acp] synthase (EC 2.3.1.179, 2.3.1.41), encoded by PP_2778 or PP_2780. PMID 11566998.
- 3Z-dodec-3-enoyl-ACPs + Malonyl-acyl-carrierprotein- + H+ → 5Z-3-oxo-tetradec-5-enoyl-ACPs + Acyl carrier protein + CO2 in the system. (5Z)-3-oxo-tetradec-5-enoyl-[acyl-carrier-protein] synthase (EC 2.3.1.179, 2.3.1.41), encoded by PP_2778 or PP_2780. PMID 11566998.
- D-3-Hydroxydodecanoyl-[acp] → (2E)-Dodecenoyl-[acp] + H2O in the system. (R)-3-hydroxydodecanoyl-[acp] dehydratase;(R)3-hydroxydodecanoyl-[acp]-[acyl-carrier protein]hydro-lyase (trans-dodeca-2-enoyl-[acyl-carrier-protein]-forming);(3R)-3-hydroxydodecanoyl dehydratase;3-hydroxydodecanoyl-[acyl-carrier protein] dehydratase;(3R)-3-hydroxydodecanoyl-[acyl-carrier protein] dehydratase (EC 2.3.1.86, 2.3.1.85, 4.2.1.59), encoded by PP_1602.